ecYeastGEM_HiT (SysBioChalmers/workshops), a genome-scale metabolic model of Saccharomyces cerevisiae S288C: subsystems with one or two reactions

Atrazine degradation
1. urea carboxylase (No1)
   ATP + bicarbonate + urea + 1.3177e-06 prot_P32528 → ADP + H+ + phosphate + urea-1-carboxylic acid  (cytoplasm)
   Genes: DUR12 [YBR208C]
2. allophanate hydrolase (No1)
   3 H+ + H2O + urea-1-carboxylic acid + 1.068e-05 prot_P32528 → 2 ammonium + 2 carbon dioxide  (cytoplasm)
   Genes: DUR12 [YBR208C]

Carbapenem biosynthesis
1. glutamate 5-kinase (No1)
   ATP + L-glutamate + 2.4123e-05 prot_P32264 → ADP + L-gamma-glutamyl phosphate  (cytoplasm)
   Genes: PRO1 [YDR300C]
2. glutamate-5-semialdehyde dehydrogenase (No1)
   H+ + L-gamma-glutamyl phosphate + NADPH + 3.1271e-06 prot_P54885 → L-glutamic 5-semialdehyde + NADP(+) + phosphate  (cytoplasm)
   Genes: PRO2 [YOR323C]